Path2Models BMID000000142800: Fructose and mannose metabolism
Organism: Dehalobacter sp. CF
11 reactions and 8 genes.
The model assigns no subsystems; reactions are grouped by the KEGG pathway of their KEGG reaction, so a group may be only a fragment of its pathway. Arrows are two-way because the pipeline did not curate directions.

1. D-fructose-1,6-bisphosphate D-glyceraldehyde-3-phosphate-lyase (glycerone-phosphate-forming) (MNXR2184_i), EC 4.1.2.13
   D-fructofuranose 1,6-bisphosphate(4-) <=> D-glyceraldehyde 3-phosphate + glycerone phosphate  (intracellular)
   Genes: DCF50_p2811
   KEGG R01068, R01070

2. D-glyceraldehyde-3-phosphate aldose-ketose-isomerase (MNXR5115_i), EC 5.3.1.1
   glycerone phosphate <=> D-glyceraldehyde 3-phosphate  (intracellular)
   Genes: DCF50_p2828
   KEGG R01015

3. D-Fructose 1-phosphate D-glyceraldehyde-3-phosphate-lyase (MNXR2185_i), EC 4.1.2.13
   D-glyceraldehyde + glycerone phosphate <=> D-fructofuranose 1-phosphate(2-)  (intracellular)
   Genes: DCF50_p2811
   KEGG R02568

4. L-Fuculose-1-phosphate lactaldehyde-lyase (MNXR2194_i), EC 4.1.2.17
   (S)-lactaldehyde + glycerone phosphate <=> L-fuculose 1-phosphate(2-)  (intracellular)
   Genes: DCF50_p1075
   KEGG R02262

5. ATP:D-fructose-6-phosphate 1-phosphotransferase (MNXR39694_i), EC 2.7.1.11
   H(+) + D-fructofuranose 1,6-bisphosphate(4-) + ADP <=> ATP + beta-D-fructofuranose 6-phosphate(2-)  (intracellular)
   Genes: DCF50_p872 or DCF50_p2899
   KEGG R00756, R04779

6. D-Fructose-1,6-bisphosphate 1-phosphohydrolase (MNXR39683_i), EC 3.1.3.11
   H2O + D-fructofuranose 1,6-bisphosphate(4-) <=> beta-D-fructofuranose 6-phosphate(2-) + phosphate  (intracellular)
   Genes: DCF50_p2899 or DCF50_p872
   KEGG R00762, R04780

7. diphosphate:D-fructose-6-phosphate 1-phosphotransferase (MNXR39690_i), EC 2.7.1.90
   H(+) + D-fructofuranose 1,6-bisphosphate(4-) + phosphate <=> diphosphate(3-) + beta-D-fructofuranose 6-phosphate(2-)  (intracellular)
   Genes: DCF50_p2899 or DCF50_p872
   KEGG R00764, R02073

8. GTP:alpha-D-mannose-1-phosphate guanylyltransferase (MNXR3412_i), EC 2.7.7.13
   H(+) + GTP + alpha-D-mannose 1-phosphate(2-) <=> diphosphate(3-) + GDP-alpha-D-mannose  (intracellular)
   Genes: DCF50_p1143
   KEGG R00885

9. GDP-mannose 4,6-hydro-lyase (GDP-4-dehydro-6-deoxy-D-mannose-forming) (MNXR2783_i), EC 4.2.1.47
   H2O + GDP-4-dehydro-6-deoxy-alpha-D-mannose(2-) <=> GDP-alpha-D-mannose  (intracellular)
   Genes: DCF50_p1141
   KEGG R00888

10. GDP:D-mannose-1-phosphate guanylyltransferase (MNXR55693_i), EC 2.7.7.22
   H(+) + GDP-alpha-D-mannose + phosphate <=> H(+) + GDP(2-) + alpha-D-mannose 1-phosphate(2-)  (intracellular)
   Genes: DCF50_p1143
   KEGG R00883

11. D-mannose 6-phosphate 1,6-phosphomutase (MNXR4351_i), EC 5.4.2.8
   alpha-D-mannose 1-phosphate(2-) <=> D-mannopyranose 6-phosphate(2-)  (intracellular)
   Genes: DCF50_p1146
   KEGG R01818

Genes: DCF50_p2811, DCF50_p2828, DCF50_p872, DCF50_p2899, DCF50_p1146, DCF50_p1141, DCF50_p1143, DCF50_p1075